One subsystem of Lactobacillus plantarum strain RI-408 (Tjmoutinho/Lactobacillus), a genome-scale metabolic model of Lactiplantibacillus plantarum: 49 reactions and 40 genes.
The model file names no subsystems; reactions are grouped by the subsystem or pathway that their identifiers have in BiGG, VMH, KEGG or MetaCyc, so a group may be only a fragment of its pathway.

reaction | equation | compartment | EC | gene rule | PMID
ATP phosphohydrolase (protein-secreting) | H2O + ATP => ADP + Phosphate + H+ | cytosol | 3.6.1.15, 3.6.1.3, 3.6.1.5 | 1590_._366_._peg_._2394 or 1590_._366_._peg_._371 | -
ATP:adenylylsulfate 3'-phosphotransferase | ATP + APS <=> ADP + 3-phosphoadenylylsulfate + H+ | cytosol | 2.7.1.25 | 1590_._366_._peg_._2748 | -
guanosine-3',5'-bis(diphosphate) 3'-diphosphohydrolase | H2O + Guanosine 3',5'-bis(diphosphate) => PPi + GDP | cytosol | 3.1.7.2 | 1590_._366_._peg_._1564 | -
ATP:AMP phosphotransferase | ATP + AMP + H+ <=> 2 ADP | cytosol | 2.7.4.3 | 1590_._366_._peg_._2294 | -
2'-Deoxyguanosine 5'-triphosphate:oxydized-thioredoxin 2'-oxidoreductase | GTP + trdrd => H2O + dGTP + trdox | cytosol | 1.17.4.2 | 1590_._366_._peg_._975 | -
ATP:dGDP phosphotransferase | ATP + dGDP <=> ADP + dGTP | cytosol | 2.7.4.6 | 1590_._366_._peg_._2537 | -
ATP:deoxyguanosine 5'-phosphotransferase | ATP + Deoxyguanosine <=> ADP + H+ + dGMP | cytosol | 2.7.1.113 | ((1590_._366_._peg_._2328 or 1590_._366_._peg_._2643) and (1590_._366_._peg_._2328 or 1590_._366_._peg_._2643)) or (1590_._366_._peg_._2328 or 1590_._366_._peg_._2643) | -
ATP:(d)GMP phosphotransferase | ATP + H+ + dGMP <=> ADP + dGDP | cytosol | 2.7.4.12, 2.7.4.8 | 1590_._366_._peg_._1062 or 1590_._366_._peg_._1062 | -
Adenosine ribohydrolase | H2O + Adenosine <=> D-Ribose + Adenine | cytosol | 3.2.2.1, 3.2.2.7, 3.2.2.8 | 1590_._366_._peg_._1438 | -
Xanthosine ribohydrolase | H2O + Xanthosine <=> D-Ribose + XAN | cytosol | 3.2.2.1, 3.2.2.8 | 1590_._366_._peg_._1438 | -
Inosine ribohydrolase | H2O + Inosine <=> D-Ribose + HYXN | cytosol | 3.2.2.1, 3.2.2.2, 3.2.2.8 | 1590_._366_._peg_._1438 | -
Guanosine ribohydrolase | H2O + Guanosine <=> D-Ribose + Guanine | cytosol | 3.2.2.1, 3.2.2.8 | 1590_._366_._peg_._1438 | -
GMP:diphosphate 5-phospho-alpha-D-ribosyltransferase | PRPP + Guanine => PPi + H+ + GMP | cytosol | 2.4.2.22, 2.4.2.7, 2.4.2.8 | 1590_._366_._peg_._291 | -
inosine-5'-phosphate:NADP+ oxidoreductase (aminating) | NADPH + 2 H+ + GMP => NADP + NH3 + IMP | cytosol | 1.6.6.8, 1.7.1.7 | 1590_._366_._peg_._537 | -
IMP:L-aspartate ligase (GDP-forming) | GTP + L-Aspartate + IMP => Phosphate + GDP + 2 H+ + Adenylosuccinate | cytosol | 6.3.4.4 | 1590_._366_._peg_._538 | -
N6-(1,2-dicarboxyethyl)AMP AMP-lyase (fumarate-forming) | Adenylosuccinate <=> AMP + Fumarate | cytosol | 4.3.2.2 | 1590_._366_._peg_._539 or 1590_._366_._peg_._539 | -
1-(5'-Phosphoribosyl)-5-amino-4-(N-succinocarboxamide)-imidazole AMP-lyase | SAICAR <=> H+ + Fumarate + AICAR | cytosol | 4.3.2.2 | 1590_._366_._peg_._539 or 1590_._366_._peg_._539 | -
10-Formyltetrahydrofolate:5'-phosphoribosyl-5-amino-4-imidazolecarboxamide formyltransferase | 10-Formyltetrahydrofolate + AICAR <=> Tetrahydrofolate + FAICAR | cytosol | 2.1.2.3 | 1590_._366_._peg_._1287 and 1590_._366_._peg_._1287 | -
10-Formyltetrahydrofolate:5'-phosphoribosylglycinamide formyltransferase | 10-Formyltetrahydrofolate + GAR <=> H+ + Tetrahydrofolate + N-Formyl-GAR | cytosol | 2.1.2.2 | 1590_._366_._peg_._1286 or 1590_._366_._peg_._1286 | -
5'-Phosphoribosylformylglycinamide:L-glutamine amido-ligase (ADP-forming) | H2O + ATP + L-Glutamine + N-Formyl-GAR => ADP + Phosphate + L-Glutamate + H+ + 5'-Phosphoribosylformylglycinamidine | cytosol | 6.3.5.3 | 1590_._366_._peg_._1281 and 1590_._366_._peg_._1282 and 1590_._366_._peg_._1283 | -
2-(Formamido)-N1-(5-phosphoribosyl)acetamidine cyclo-ligase (ADP-forming) | ATP + 5'-Phosphoribosylformylglycinamidine <=> ADP + Phosphate + H+ + AIR | cytosol | 6.3.3.1 | 1590_._366_._peg_._1285 or 1590_._366_._peg_._1285 | -
IMP 1,2-hydrolase (decyclizing) | H2O + IMP <=> FAICAR | cytosol | 2.1.2.3, 3.5.4.10 | 1590_._366_._peg_._1287 and 1590_._366_._peg_._1287 | -
IMP:NAD+ oxidoreductase | H2O + NAD + IMP <=> NADH + H+ + XMP | cytosol | 1.1.1.205 | 1590_._366_._peg_._595 | -
ATP:GMP phosphotransferase | ATP + H+ + GMP <=> ADP + GDP | cytosol | 2.7.4.8 | 1590_._366_._peg_._1062 or 1590_._366_._peg_._1062 | -
Guanine aminohydrolase | H2O + H+ + Guanine => NH3 + XAN | cytosol | 3.5.4.3 | 1590_._366_._peg_._138 | -
XMP:pyrophosphate phosphoribosyltransferase | PRPP + XAN => PPi + H+ + XMP | cytosol | 2.4.2.22, 2.4.2.8 | 1590_._366_._peg_._291 or 1590_._366_._peg_._465 | -
IMP:diphosphate phospho-D-ribosyltransferase | PRPP + HYXN => PPi + H+ + IMP | cytosol | 2.4.2.8 | 1590_._366_._peg_._291 | -
Adenine aminohydrolase | H2O + H+ + Adenine => NH3 + HYXN | cytosol | 3.5.4.2 | 1590_._366_._peg_._441 | -
AMP:diphosphate phospho-D-ribosyltransferase | PRPP + Adenine => PPi + AMP + H+ | cytosol | 2.4.2.7, 2.4.2.8 | 1590_._366_._peg_._1496 or 1590_._366_._peg_._2032 | -
5-phosphoribosylamine:diphosphate phospho-alpha-D-ribosyltransferase (glutamate-amidating) | H2O + L-Glutamine + PRPP => PPi + L-Glutamate + H+ + 5-Phosphoribosylamine | cytosol | 2.4.2.14 | 1590_._366_._peg_._1284 or 1590_._366_._peg_._1025 | -
5-Phospho-D-ribosylamine:glycine ligase (ADP-forming) | ATP + Glycine + 5-Phosphoribosylamine => ADP + Phosphate + H+ + GAR | cytosol | 6.3.4.13 | 1590_._366_._peg_._1288 | -
ATP:GDP phosphotransferase | ATP + GDP <=> ADP + GTP | cytosol | 2.7.4.6 | 1590_._366_._peg_._2537 | -
1-(5-Phosphoribosyl)-5-amino-4-carboxyimidazole:L-aspartate ligase (ADP-forming) | ATP + L-Aspartate + 5'-Phosphoribosyl-4-carboxy-5-aminoimidazole => ADP + Phosphate + H+ + SAICAR | cytosol | 6.3.2.6 | 1590_._366_._peg_._1280 or 1590_._366_._peg_._1285 | -
ATP:IDP phosphotransferase | ATP + IDP <=> ADP + ITP | cytosol | 2.7.4.6 | 1590_._366_._peg_._2537 | -
ADPribose ribophosphohydrolase | H2O + ADPribose => AMP + 2 H+ + ribose-5-phosphate | cytosol | 3.6.1.-, 3.6.1.13, 3.6.1.21 | 1590_._366_._peg_._1166 | -
ATP:deoxyadenosine 5'-phosphotransferase | ATP + Deoxyadenosine <=> ADP + H+ + dAMP | cytosol | 2.7.1.76 | (1590_._366_._peg_._2328 or 1590_._366_._peg_._2643) and (1590_._366_._peg_._2328 or 1590_._366_._peg_._2643) | -
ATP:dAMP phosphotransferase | ATP + H+ + dAMP <=> ADP + dADP | cytosol | 2.7.4.11, 2.7.4.3 | 1590_._366_._peg_._2294 | -
ATP:dADP phosphotransferase | ATP + dADP <=> ADP + dATP | cytosol | 2.7.4.6 | 1590_._366_._peg_._2537 | -
2'-Deoxyadenosine 5'-diphosphate:oxidized-thioredoxin 2'-oxidoreductase | ADP + trdrd => H2O + dADP + trdox | cytosol | 1.17.4.1 | 1590_._366_._peg_._1324 and 1590_._366_._peg_._2858 and 1590_._366_._peg_._2859 | -
ATP:GTP 3'-diphosphotransferase | ATP + GTP <=> AMP + 2 H+ + Guanosine 5'-triphosphate,3'-diphosphate | cytosol | 2.7.6.5 | 1590_._366_._peg_._1564 or (1590_._366_._peg_._1646 or 1590_._366_._peg_._2613) | -
2',3'-Cyclic AMP 3'-nucleotidohydrolase | H2O + 2',3'-Cyclic AMP => H+ + 3'-AMP | cytosol | 3.1.4.16 | 1590_._366_._peg_._207 | -
2',3'-Cyclic GMP 3'-nucleotidohydrolase | H2O + 2',3'-Cyclic GMP => H+ + Gp | cytosol | 3.1.4.16 | 1590_._366_._peg_._207 | -
ATP:adenosine 5'-phosphotransferase | ATP + Adenosine <=> ADP + AMP + H+ | cytosol | 2.7.1.20, 2.7.1.74 | 1590_._366_._peg_._1942 | -
2'-Deoxyguanosine 5'-diphosphate:oxidized-thioredoxin 2'-oxidoreductase | GDP + trdrd => H2O + dGDP + trdox | cytosol | 1.17.4.1 | 1590_._366_._peg_._1324 and 1590_._366_._peg_._2858 and 1590_._366_._peg_._2859 | -
5-Hydroxyisourate amidohydrolase | H2O + 5-Hydroxyisourate => H+ + 5-Hydroxy-2-oxo-4-ureido-2,5-dihydro-1H-imidazole-5-carboxylate | cytosol | 3.5.2.17 | 1590_._366_._peg_._1300 | -
rxn04457 | 5-Hydroxy-2-oxo-4-ureido-2,5-dihydro-1H-imidazole-5-carboxylate => CO2 + (R)-Allantoin | cytosol | - | - | -
Deoxyadenosine aminohydrolase | H2O + H+ + Deoxyadenosine => NH3 + Deoxyinosine | cytosol | 3.5.4.4 | 1590_._366_._peg_._138 | -
Adenosine aminohydrolase | H2O + H+ + Adenosine => NH3 + Inosine | cytosol | 3.5.4.4 | 1590_._366_._peg_._138 | -
2'-Deoxyadenosine 5'-triphosphate:oxydized-thioredoxin 2'-oxidoreductase | ATP + trdrd => H2O + dATP + trdox | cytosol | 1.17.4.2 | 1590_._366_._peg_._975 | -

Subsystem: Purine metabolism